One subsystem of DP (cumbof/muODE), a genome-scale metabolic model of an organism or community that the file does not name: 3 reactions and 2 genes.

reaction | equation | compartment | EC | gene rule | PMID
Acetyl-CoA:glycine C-acetyltransferase | Acetyl-CoA + Glycine <=> CoA + 2-Amino-acetoacetate | cytosol | 2.3.1.29 | DS996359_1_414 | -
Acetyl-CoA:glycine C-acetyltransferase | Acetyl-CoA + Glycine <=> CoA + L-2-Amino-acetoacetate | cytosol | 2.3.1.29 | DS996359_1_414 | -
L-Threonine:NAD+ oxidoreductase | NAD + L-Threonine => H+ + NADH + L-2-Amino-acetoacetate | cytosol | 1.1.1.103 | DS996356_1_89 | -

Genes: DS996359_1_414, DS996356_1_89

Subsystem: L-threonine degradation II